One subsystem of SRR9206445.asm1 (Gibbons-Lab/2021_microbiome_course_data), a genome-scale metabolic model of an organism or community that the file does not name: 3 reactions and 3 genes.
The model file names no subsystems; reactions are grouped by the subsystem or pathway that their identifiers have in BiGG, VMH, KEGG or MetaCyc, so a group may be only a fragment of its pathway.

1. Alpha-N-arabinofuranosidase
   Alpha-L-Arabinan (3 subunits) + 2 H2O -> 3 L-Arabinose  (extracellular space)
   Genes: k141_28_1

2. Arabinose reductase, EC 1.1.1.2, 1.1.1.21
   L-Arabinose + H+ + NADPH -> L Arabinitol + NADP+  (cytosol)
   Genes: k141_79_118

3. D-ribulokinase (D-ribulose), EC 2.7.1.16, 2.7.1.47
   ATP + D-Ribulose -> ADP + H+ + D-Ribulose 5-phosphate  (cytosol)
   Genes: k141_47_32

Subsystem: Pentose and glucuronate interconversions